Lactobacillus sp. HMSC064F12 (Tjmoutinho/Lactobacillus): Fatty acid biosynthesis
Organism: Lactobacillus sp. HMSC064F12
12 reactions and 5 genes.
The model file names no subsystems; reactions are grouped by the subsystem or pathway that their identifiers have in BiGG, VMH, KEGG or MetaCyc, so a group may be only a fragment of its pathway.

1. [Acyl-carrier-protein] acetyltransferase (rxn05458_c)
   CoA + H+ + hexadecanoyl-acp <-> Palmitoyl-CoA + ACP  (cytosol)
   Genes: 1715146_._3_._peg_._109

2. Malonyl-CoA:[acyl-carrier-protein] S-malonyltransferase (rxn05465_c), EC 2.3.1.39, 2.3.1.85, 2.3.1.86
   H+ + Malonyl-CoA + ACP <-> CoA + Malonyl-acyl-carrierprotein-  (cytosol)
   Genes: 1715146_._3_._peg_._109

3. butyryl-[acyl-carrier protein]:malonyl-[acyl-carrier-protein] C-acyltransferase (decarboxylating) (rxn05346_c), EC 2.3.1.179, 2.3.1.180, 2.3.1.41
   Butyryl-ACP + Malonyl-acyl-carrierprotein- -> CO2 + 3-Oxohexanoyl-[acp] + ACP  (cytosol)
   Genes: 1715146_._3_._peg_._107 and 1715146_._3_._peg_._112

4. acetyl-CoA:[acyl-carrier-protein] S-acetyltransferase (rxn05349_c), EC 2.3.1.179, 2.3.1.180, 2.3.1.38
   Acetyl-CoA + ACP <-> CoA + Acetyl-ACP  (cytosol)
   Genes: 1715146_._3_._peg_._107 and 1715146_._3_._peg_._112

5. Acyl-[acyl-carrier-protein]:malonyl-[acyl-carrier-protein] C-acyltransferase (decarboxylating) (rxn05347_c), EC 2.3.1.179, 2.3.1.180, 2.3.1.41
   Malonyl-acyl-carrierprotein- + Acetyl-ACP -> CO2 + Acetoacetyl-ACP + ACP  (cytosol)
   Genes: 1715146_._3_._peg_._107 and 1715146_._3_._peg_._112

6. hexanoyl-[acyl-carrier protein]:malonyl-[acyl-carrier-protein] C-acyltransferase (decarboxylating) (rxn05350_c), EC 2.3.1.179, 2.3.1.180, 2.3.1.41
   H+ + Hexanoyl-ACP + Malonyl-acyl-carrierprotein- -> CO2 + 3-oxooctanoyl-acp + ACP  (cytosol)
   Genes: 1715146_._3_._peg_._107 and 1715146_._3_._peg_._112

7. Decanoyl-[acyl-carrier protein]:malonyl-[acyl-carrier-protein] C-acyltransferase (decarboxylating) (rxn05348_c), EC 2.3.1.179, 2.3.1.180, 2.3.1.41
   Decanoyl-ACP + Malonyl-acyl-carrierprotein- -> CO2 + 3-oxododecanoyl-acp + ACP  (cytosol)
   Genes: 1715146_._3_._peg_._107 and 1715146_._3_._peg_._112

8. dodecanoyl-[acyl-carrier-protein]:malonyl-[acyl-carrier-protein] C-acyltransferase (decarboxylating) (rxn05345_c), EC 2.3.1.179, 2.3.1.180, 2.3.1.41
   Dodecanoyl-ACP + Malonyl-acyl-carrierprotein- -> CO2 + 3-oxotetradecanoyl-acp + ACP  (cytosol)
   Genes: 1715146_._3_._peg_._107 and 1715146_._3_._peg_._112

9. Tetradecanoyl-[acyl-carrier protein]:malonyl-[acyl-carrier-protein] C-acyltransferase (decarboxylating) (rxn05344_c), EC 2.3.1.179, 2.3.1.180, 2.3.1.41
   Myristoyl-ACP + Malonyl-acyl-carrierprotein- -> CO2 + 3-oxohexadecanoyl-acp + ACP  (cytosol)
   Genes: 1715146_._3_._peg_._107 and 1715146_._3_._peg_._112

10. Octanoyl-[acyl-carrier protein]:malonyl-[acyl-carrier-protein] C-acyltransferase (decarboxylating) (rxn05343_c), EC 2.3.1.179, 2.3.1.180, 2.3.1.41
   Octanoyl-ACP + Malonyl-acyl-carrierprotein- -> CO2 + 3-oxodecanoyl-acp + ACP  (cytosol)
   Genes: 1715146_._3_._peg_._107 and 1715146_._3_._peg_._112

11. Palmitate:CoA ligase (AMP-forming) (rxn00947_c), EC 6.2.1.3
   ATP + CoA + Palmitate -> PPi + AMP + H+ + Palmitoyl-CoA  (cytosol)
   Genes: 1715146_._3_._peg_._2603

12. Acetyl-CoA:carbon-dioxide ligase (ADP-forming) (rxn00533_c), EC 6.4.1.2
   ATP + Acetyl-CoA + H2CO3 <-> ADP + Phosphate + H+ + Malonyl-CoA  (cytosol)
   Genes: 1715146_._3_._peg_._952

Genes: 1715146_._3_._peg_._107, 1715146_._3_._peg_._112, 1715146_._3_._peg_._109, 1715146_._3_._peg_._2603, 1715146_._3_._peg_._952